Limosilactobacillus_ingluviei_MAG_02_testmultiplegenomes (TheMEMOLab/SalmonMicrobialGenomeAtlas_SMGA), a genome-scale metabolic model of Limosilactobacillus ingluviei: subsystems with one or two reactions
The model file names no subsystems; reactions are grouped by the subsystem or pathway that their identifiers have in BiGG, VMH, KEGG or MetaCyc, so a group may be only a fragment of its pathway.

1. Fe2 plus NAD plus oxidoreductase, EC 1.16.1.7
   H+ + Nicotinamide adenine dinucleotide + 2 Fe2+ <-> Nicotinamide adenine dinucleotide - reduced + 2 Iron (Fe3+)  (cytosol)
   Genes: unknown gene
Subsystem: iron reduction and absorption

1. carbonate hydro lyase carbon dioxide forming, EC 4.2.1.1
   H2O + CO2 -> H+ + Bicarbonate  (cytosol)
   Genes: unknown gene
2. carbamate hydro lyase, EC 3.5.1.110, 4.2.1.104
   2 H+ + cbmt -> Ammonium + CO2  (cytosol)
   Genes: unknown gene
Subsystem: Nitrogen metabolism

1. ATP riboflavin 5 phosphotransferase, EC 2.7.1.26
   ATP + Riboflavin <-> H+ + ADP + FMN  (cytosol)
   Genes: Limosilactobacillus_ingluviei_MAG_02__testmultiplegenomes.RAST.CDS.503
2. ATP FMN adenylyltransferase, EC 2.7.7.2
   ATP + FMN -> Diphosphate + Flavin adenine dinucleotide oxidized  (cytosol)
   Genes: Limosilactobacillus_ingluviei_MAG_02__testmultiplegenomes.RAST.CDS.503
Subsystem: Riboflavin metabolism

1. acetyl CoA phosphate acetyltransferase, EC 2.3.1.8
   Phosphate + Acetyl-CoA <-> Coenzyme A + Acetyl phosphate  (cytosol)
   Genes: Limosilactobacillus_ingluviei_MAG_02__testmultiplegenomes.RAST.CDS.151
2. ATP acetate phosphotransferase, EC 2.7.2.1, 2.7.2.15
   ATP + Acetate <-> ADP + Acetyl phosphate  (cytosol)
   Genes: Limosilactobacillus_ingluviei_MAG_02__testmultiplegenomes.RAST.CDS.246
Subsystem: Taurine and hypotaurine metabolism

1. Acetyl CoA acetyl CoA C acetyltransferase, EC 2.3.1.9
   2 Acetyl-CoA -> Coenzyme A + Acetoacetyl-CoA  (cytosol)
   Genes: Limosilactobacillus_ingluviei_MAG_02__testmultiplegenomes.RAST.CDS.180 or Limosilactobacillus_ingluviei_MAG_02__testmultiplegenomes.RAST.CDS.180 or Limosilactobacillus_ingluviei_MAG_02__testmultiplegenomes.RAST.CDS.923
Subsystem: Fatty Acid Degradation

1. UTP alpha D glucose 1 phosphate uridylyltransferase, EC 2.7.7.9
   UTP + D-Glucose 1-phosphate -> Diphosphate + UDPglucose  (cytosol)
   Genes: Limosilactobacillus_ingluviei_MAG_02__testmultiplegenomes.RAST.CDS.390
2. L Arabitol NADP plus 1 oxidoreductase, EC 1.1.1.21
   Nicotinamide adenine dinucleotide phosphate + L Arabinitol <-> H+ + Nicotinamide adenine dinucleotide phosphate - reduced + L-Arabinose  (cytosol)
   Genes: Limosilactobacillus_ingluviei_MAG_02__testmultiplegenomes.RAST.CDS.859 or Limosilactobacillus_ingluviei_MAG_02__testmultiplegenomes.RAST.CDS.779 or Limosilactobacillus_ingluviei_MAG_02__testmultiplegenomes.RAST.CDS.383
Subsystem: Pentose and glucuronate interconversions

1. cellobiose glucohydrolase, EC 3.2.1.21, 3.2.1.74
   H2O + Cellobiose -> 2 D-Glucose  (cytosol)
   Genes: Limosilactobacillus_ingluviei_MAG_02__testmultiplegenomes.RAST.CDS.348
2. sucrose phosphate alpha D glucosyltransferase, EC 2.4.1.7
   Phosphate + Sucrose <-> D-Glucose 1-phosphate + D-Fructose  (cytosol)
   Genes: Limosilactobacillus_ingluviei_MAG_02__testmultiplegenomes.RAST.CDS.742
Subsystem: Starch and sucrose metabolism

1. alanine racemase, EC 5.1.1.1
   L-Alanine <-> D-Alanine  (cytosol)
   Genes: Limosilactobacillus_ingluviei_MAG_02__testmultiplegenomes.RAST.CDS.600 or Limosilactobacillus_ingluviei_MAG_02__testmultiplegenomes.RAST.CDS.224
2. D alanine D alanine ligase ADP forming, EC 6.3.2.4
   ATP + 2 D-Alanine -> H+ + ADP + Phosphate + D-Alanyl-D-alanine  (cytosol)
   Genes: unknown gene
Subsystem: D-Alanine metabolism

1. glycolate NADP plus oxidoreductase, EC 1.1.1.26, 1.1.1.79
   H+ + Nicotinamide adenine dinucleotide phosphate - reduced + Glyoxylate -> Nicotinamide adenine dinucleotide phosphate + Glycolate  (cytosol)
   Genes: Limosilactobacillus_ingluviei_MAG_02__testmultiplegenomes.RAST.CDS.833 or Limosilactobacillus_ingluviei_MAG_02__testmultiplegenomes.RAST.CDS.833
2. Glycolate NAD plus oxidoreductase, EC 1.1.1.26, 1.1.1.29, 1.1.99.14
   H+ + Nicotinamide adenine dinucleotide - reduced + Glyoxylate -> Nicotinamide adenine dinucleotide + Glycolate  (cytosol)
   Genes: Limosilactobacillus_ingluviei_MAG_02__testmultiplegenomes.RAST.CDS.833
Subsystem: Glyoxylate and dicarboxylate metabolism

1. D glucose 6 phosphate NADP plus 1 oxidoreductase, EC 1.1.1.363, 1.1.1.49
   Nicotinamide adenine dinucleotide phosphate + D-Glucose 6-phosphate -> H+ + Nicotinamide adenine dinucleotide phosphate - reduced + 6-phospho-D-glucono-1,5-lactone  (cytosol)
   Genes: Limosilactobacillus_ingluviei_MAG_02__testmultiplegenomes.RAST.CDS.456
Subsystem: pentose phosphate pathway (oxidative branch) I

1. D Glucitol NAD plus 2 oxidoreductase, EC 1.1.1.124, 1.1.1.138, 1.1.1.14
   Nicotinamide adenine dinucleotide + D-Sorbitol <-> H+ + Nicotinamide adenine dinucleotide - reduced + D-Fructose  (cytosol)
   Genes: Limosilactobacillus_ingluviei_MAG_02__testmultiplegenomes.RAST.CDS.619
2. Protein Npai phosphohistidine sugar Npai phosphotransferase, EC 2.7.1.69
   L Sorbose + nprsphis <-> srbL1p + phis  (cytosol)
   Genes: Limosilactobacillus_ingluviei_MAG_02__testmultiplegenomes.RAST.CDS.1002
Subsystem: Fructose and mannose metabolism

1. Phosphoenolpyruvate glycerone phosphotransferase, EC 2.7.1.121
   Phosphoenolpyruvate + Dihydroxyacetone <-> Pyruvate + Dihydroxyacetone phosphate  (cytosol)
   Genes: Limosilactobacillus_ingluviei_MAG_02__testmultiplegenomes.RAST.CDS.1056
Subsystem: glycerol degradation V

1. D Fructose 6 phosphate D glyceraldehyde 3 phosphate glycolaldehyde transferase, EC 2.2.1.1
   D-Fructose 6-phosphate + Glyceraldehyde 3-phosphate <-> D-Xylulose 5-phosphate + D-Erythrose 4-phosphate  (cytosol)
   Genes: Limosilactobacillus_ingluviei_MAG_02__testmultiplegenomes.RAST.CDS.887 or Limosilactobacillus_ingluviei_MAG_02__testmultiplegenomes.RAST.CDS.838
Subsystem: Carbon fixation in photosynthetic organisms

1. biotin CoA ligase AMP forming, EC 6.2.1.11, 6.3.4.10, 6.3.4.11
   ATP + Biotin -> Diphosphate + Biotinyl 5 AMP  (cytosol)
   Genes: Limosilactobacillus_ingluviei_MAG_02__testmultiplegenomes.RAST.CDS.33
Subsystem: Biotin metabolism

1. S malate hydro lyase fumarate forming, EC 4.2.1.2
   L-Malate <-> H2O + Fumarate  (cytosol)
   Genes: Limosilactobacillus_ingluviei_MAG_02__testmultiplegenomes.RAST.CDS.570
Subsystem: Citrate cycle (TCA cycle)

1. 1D myo Inositol 1 phosphate phosphohydrolase, EC 3.1.3.25
   H2O + 1D-myo-Inositol 1-phosphate -> Phosphate + Myo-Inositol  (cytosol)
   Genes: Limosilactobacillus_ingluviei_MAG_02__testmultiplegenomes.RAST.CDS.4
2. 1D myo Inositol 4 phosphate phosphohydrolase, EC 3.1.3.25
   H2O + 1D-myo-Inositol 4-phosphate -> Phosphate + Myo-Inositol  (cytosol)
   Genes: Limosilactobacillus_ingluviei_MAG_02__testmultiplegenomes.RAST.CDS.4
Subsystem: Inositol phosphate metabolism

1. acetyl CoA acetoacetyl CoA C acetyltransferase thioester hydrolysing carboxymethyl forming, EC 2.3.3.10, 4.1.3.5
   H2O + Acetyl-CoA + Acetoacetyl-CoA -> H+ + Coenzyme A + Hydroxymethylglutaryl CoA  (cytosol)
   Genes: unknown gene
Subsystem: Synthesis and degradation of ketone bodies

1. L Aspartate 4 semialdehyde hydro lyase adding pyruvate and cyclizing, EC 4.2.1.52
   Pyruvate + L-Aspartate 4-semialdehyde -> 2 H2O + H+ + 2,3-Dihydrodipicolinate  (cytosol)
   Genes: Limosilactobacillus_ingluviei_MAG_02__testmultiplegenomes.RAST.CDS.1223
Subsystem: L-lysine biosynthesis I

1. Indole 3 acetamide amidohydrolase, EC 3.5.1.4
   H2O + ind3acam -> Ammonium + Indole 3 acetate  (cytosol)
   Genes: Limosilactobacillus_ingluviei_MAG_02__testmultiplegenomes.RAST.CDS.757
2. R04293
   2 Amino 3 carboxymuconate semialdehyde -> H2O + Quinolinate  (cytosol)
   Genes: unknown gene
Subsystem: Tryptophan metabolism

1. 4 Carboxymuconolactone carboxy lyase, EC 4.1.1.44
   H+ + 2c25dho -> CO2 + 5-Oxo-4,5-dihydrofuran-2-acetate  (cytosol)
   Genes: Limosilactobacillus_ingluviei_MAG_02__testmultiplegenomes.RAST.CDS.350
Subsystem: Benzoate degradation

1. R03544, EC 1.1.1.-
   H+ + Nicotinamide adenine dinucleotide - reduced + Butanal -> Nicotinamide adenine dinucleotide + Butanol  (cytosol)
   Genes: Limosilactobacillus_ingluviei_MAG_02__testmultiplegenomes.RAST.CDS.855
2. S 2 Hydroxy 2 methyl 3 oxobutanoate carboxy lyase, EC 4.1.1.5
   H+ + alac_S -> CO2 + actn_R  (cytosol)
   Genes: Limosilactobacillus_ingluviei_MAG_02__testmultiplegenomes.RAST.CDS.1208
Subsystem: Butanoate metabolism

1. R04132, EC 4.2.1.-
   2,4-Dihydroxyhept-2-enedioate -> H2O + 2-Oxohept-3-ene-1,7-dioate  (cytosol)
   Genes: Limosilactobacillus_ingluviei_MAG_02__testmultiplegenomes.RAST.CDS.979
Subsystem: Tyrosine metabolism

1. R04175
   6-Amino-2-oxohexanoate -> H2O + H+ + Delta1-Piperideine-2-carboxylate  (cytosol)
   Genes: unknown gene
Subsystem: Lysine degradation

1. R05551, EC 3.5.1.4
   H2O + Acrylamide -> Ammonium + Acrylic acid  (cytosol)
   Genes: Limosilactobacillus_ingluviei_MAG_02__testmultiplegenomes.RAST.CDS.757
Subsystem: Styrene degradation

1. Farnesyl diphosphate Isopentenyl diphosphate farnesyl cistransferase, EC 2.5.1.-
   Isopentenyl diphosphate + Farnesyl diphosphate -> H+ + Diphosphate + Trans,trans,cis-Geranylgeranyl diphosphate  (cytosol)
   Genes: Limosilactobacillus_ingluviei_MAG_02__testmultiplegenomes.RAST.CDS.1036
Subsystem: rubber biosynthesis

1. Acylamide aminohydrolase, EC 3.5.1.4
   H2O + bzam -> Ammonium + Benzoate  (cytosol)
   Genes: Limosilactobacillus_ingluviei_MAG_02__testmultiplegenomes.RAST.CDS.757
Subsystem: Aminobenzoate degradation

1. FMNH2 NAD plus oxidoreductase, EC 1.5.1.-, 1.5.1.29, 1.5.1.39
   2 H+ + Nicotinamide adenine dinucleotide - reduced + FMN -> Nicotinamide adenine dinucleotide + Reduced FMN  (cytosol)
   Genes: Limosilactobacillus_ingluviei_MAG_02__testmultiplegenomes.RAST.CDS.891
Subsystem: Butirosin and neomycin biosynthesis

1. S hydroxymethylglutathione synthase, EC 4.4.1.22
   Reduced glutathione + Formaldehyde <-> Hydroxymethylglutathione  (cytosol)
   Genes: unknown gene
Subsystem: Methane metabolism

1. adenosine 3 5 bisphosphate sulfite oxidized thioredoxin oxidoreductase 3 phosphoadenosine 5 phosphosulfate forming, EC 1.8.4.8
   Reduced thioredoxin + 3'-Phosphoadenylyl sulfate -> H+ + Adenosine 3',5'-bisphosphate + Oxidized thioredoxin + Sulfite  (cytosol)
   Genes: Limosilactobacillus_ingluviei_MAG_02__testmultiplegenomes.RAST.CDS.803 or Limosilactobacillus_ingluviei_MAG_02__testmultiplegenomes.RAST.CDS.672
Subsystem: Sulfur metabolism

1. acyl coenzyme A ligase, EC 6.2.1.3
   ATP + Coenzyme A + Tetradecanoate (n-C14:0) -> H+ + Diphosphate + AMP + Tetradecanoyl-CoA (n-C14:0CoA)  (cytosol)
   Genes: unknown gene
Subsystem: long-chain fatty acid activation

1. ATP lipoate adenylyltransferase, EC 2.7.7.63
   ATP + Lipoate -> Diphosphate + Lipoyl-AMP(1-)  (cytosol)
   Genes: Limosilactobacillus_ingluviei_MAG_02__testmultiplegenomes.RAST.CDS.688 or Limosilactobacillus_ingluviei_MAG_02__testmultiplegenomes.RAST.CDS.344
2. ATP lipoate adenylyltransferase, EC 2.7.7.63
   ATP + Lipoate -> Diphosphate + Lipoyl-AMP(1-)  (cytosol)
   Genes: Limosilactobacillus_ingluviei_MAG_02__testmultiplegenomes.RAST.CDS.344 or Limosilactobacillus_ingluviei_MAG_02__testmultiplegenomes.RAST.CDS.688
Subsystem: Lipoic acid metabolism

1. acyl acyl carrier protein synthetase n C10 0, EC 6.2.1.20
   ATP + ACP + Decanoate (n-C10:0) -> H+ + Diphosphate + AMP + Decanoyl-ACP (n-C10:0ACP)  (cytosol)
   Genes: Limosilactobacillus_ingluviei_MAG_02__testmultiplegenomes.RAST.CDS.423 or Limosilactobacillus_ingluviei_MAG_02__testmultiplegenomes.RAST.CDS.253
Subsystem: 9-decynoate biosynthesis

1. RXN0 5118c, EC 2.4.-.-
   3 H+ + ADP-L-glycero-D-manno-heptose + KDO(2)-lipid (A) -> ADP + Heptosyl-kdo2-lipidA  (cytosol)
   Genes: unknown gene
2. RXN0 5061c, EC 2.-.-.-
   ADP-L-glycero-D-manno-heptose + Heptosyl-kdo2-lipidA -> ADP + Heptosyl-heptosyl-kdo2-lipidA  (cytosol)
   Genes: unknown gene
Subsystem: Lipid A-core biosynthesis (E. coli K-12)

1. DLACTDEHYDROGFAD RXNcmetaexpCPD 9956, EC 1.1.-.-, 1.1.2.4, 1.1.5.-
   D-Lactate + Ubiquinone-8 -> Pyruvate + Ubiquinol-8  (cytosol)
   Genes: Limosilactobacillus_ingluviei_MAG_02__testmultiplegenomes.RAST.CDS.364
Subsystem: superpathway of methylglyoxal degradation

1. dihydronicotinamide adenine dinucleotide coenzyme Q reductase, EC 1.6.5.2, 1.6.5.3, 1.6.5.9
   H+ + Nicotinamide adenine dinucleotide - reduced + Ubiquinone-8 -> Nicotinamide adenine dinucleotide + Ubiquinol-8  (cytosol)
   Genes: Limosilactobacillus_ingluviei_MAG_02__testmultiplegenomes.RAST.CDS.574
Subsystem: aerobic respiration I (cytochrome c)

1. RXN 3341c, EC 1.1.1.343, 1.1.1.44
   Nicotinamide adenine dinucleotide + 6-Phospho-D-gluconate -> CO2 + Nicotinamide adenine dinucleotide - reduced + D-Ribulose 5-phosphate  (cytosol)
   Genes: Limosilactobacillus_ingluviei_MAG_02__testmultiplegenomes.RAST.CDS.455
Subsystem: heterolactic fermentation

1. 4 amino 5 aminomethyl 2 methylpyrimidine aminohydrolase, EC 3.5.99.2
   H2O + H+ + (4-amino-2-methylpyrimidin-5-yl)methanaminium <-> Ammonium + 4-Amino-5-hydroxymethyl-2-methylpyrimidine  (cytosol)
   Genes: Limosilactobacillus_ingluviei_MAG_02__testmultiplegenomes.RAST.CDS.381
Subsystem: base-degraded thiamine salvage

1. RXN 8243c
   Hydrogen peroxide + 6-Amino-2-oxohexanoate -> H2O + CO2 + 5-Aminopentanoate  (cytosol)
   Genes: unknown gene
Subsystem: L-lysine degradation VII

1. R_rxn46184, EC 1.2.7.12
   H2O + 2 Oxidized ferredoxin + Formyl-methanofurans <-> H+ + CO2 + 2 Reduced ferredoxin + Methanofurans  (cytosol)
   Genes: Limosilactobacillus_ingluviei_MAG_02__testmultiplegenomes.RAST.CDS.888
Subsystem: methanogenesis from H2 and CO2